One subsystem of 2025-01-08_Scott_draft-model-from-KBase_PHB_Michelle (C-CoMP-STC/GEM-mit1002), a genome-scale metabolic model of an organism or community that the file does not name: 18 reactions and 12 genes.
The model file names no subsystems; reactions are grouped by the subsystem or pathway that their identifiers have in BiGG, VMH, KEGG or MetaCyc, so a group may be only a fragment of its pathway.

1. 5-Amino-2-oxopentanoate:2-oxoglutarate aminotransferase, EC 2.6.1.9
   2-Oxoglutarate + L-histidinol-phosphate <=> L-Glutamate + imidazole acetol-phosphate  (cytosol)
   Genes: 2548_gene

2. 5-Formiminotetrahydrofolate:L-glutamate N-formiminotransferase, EC 2.1.2.5
   L-Glutamate + 5-Formiminotetrahydrofolate => Tetrahydrofolate + N-Formimino-L-glutamate  (cytosol)

3. N-Formimino-L-glutamate iminohydrolase, EC 3.5.3.13
   H2O + N-Formimino-L-glutamate => NH3 + N-Formyl-L-glutamate  (cytosol)

4. N-Formyl-L-glutamate amidohydrolase, EC 3.5.1.68
   H2O + N-Formyl-L-glutamate => L-Glutamate + Formate  (cytosol)

5. N-Formimino-L-glutamate formiminohydrolase, EC 3.5.3.8
   H2O + N-Formimino-L-glutamate => L-Glutamate + Formamide  (cytosol)

6. 1-(5-phospho-D-ribosyl)-ATP:diphosphate phospho-alpha-D-ribosyl-transferase, EC 2.4.2.17
   ATP + PRPP => PPi + H+ + Phosphoribosyl-ATP  (cytosol)
   Genes: 2546_gene

7. Phosphoribosyl-ATP pyrophosphohydrolase, EC 3.6.1.31
   H2O + Phosphoribosyl-ATP => PPi + 2 H+ + Phosphoribosyl-AMP  (cytosol)
   Genes: 2553_gene

8. 1-(5-phospho-D-ribosyl)-AMP 1,6-hydrolase, EC 3.5.4.19
   H2O + Phosphoribosyl-AMP <=> phosphoribosylformiminoaicar-phosphate  (cytosol)
   Genes: 2553_gene

9. N-(5'-Phospho-D-ribosylformimino)-5-amino-1- (5''-phospho-D-ribosyl)-4-imidazolecarboxamide ketol-isomerase, EC 5.3.1.16
   H+ + phosphoribosylformiminoaicar-phosphate <=> phosphoribulosylformimino-AICAR-phosphate  (cytosol)
   Genes: 2551_gene

10. Imidazole-glycerol-3-phosphate synthase, EC 4.3.2.10, 4.1.3.-, 2.4.2.-
   L-Glutamine + phosphoribulosylformimino-AICAR-phosphate => L-Glutamate + 2 H+ + D-erythro-imidazol-glycerol-phosphate + AICAR  (cytosol)
   Genes: 2552_gene and 2550_gene and 1032_gene

11. D-erythro-1-(Imidazol-4-yl)glycerol 3-phosphate hydro-lyase, EC 4.2.1.19
   D-erythro-imidazol-glycerol-phosphate => H2O + imidazole acetol-phosphate  (cytosol)
   Genes: 2549_gene

12. L-Histidinol-phosphate phosphohydrolase, EC 3.1.3.15
   H2O + L-histidinol-phosphate => Phosphate + L-Histidinol  (cytosol)
   Genes: 2549_gene

13. L-Histidinol:NAD+ oxidoreductase, EC 1.1.1.23
   NAD + L-Histidinol <=> NADH + H+ + L-Histidinal  (cytosol)
   Genes: 2547_gene

14. L-Histidinal:NAD+ oxidoreductase, EC 1.1.1.23
   H2O + NAD + L-Histidinal => NADH + 2 H+ + L-Histidine  (cytosol)
   Genes: 2547_gene

15. L-histidine ammonia-lyase (urocanate-forming), EC 4.3.1.3
   L-Histidine => NH3 + Urocanate  (cytosol)
   Genes: 882_gene

16. 4,5-Dihydro-4-oxo-5-imidazolepropanoate hydro-lyase, EC 4.2.1.49
   H+ + 4-Imidazolone-5-propanoate <=> H2O + Urocanate  (cytosol)
   Genes: 881_gene

17. Imidazole acetaldehyde:NAD+ oxidoreductase, EC 1.2.1.3
   H2O + NAD + Imidazole acetaldehyde => NADH + 2 H+ + 4-Imidazoleacetate  (cytosol)
   Genes: 517_gene

18. 4-imidazolone-5-propanoate amidohydrolase, EC 3.5.2.7
   H2O + 4-Imidazolone-5-propanoate => N-Formimino-L-glutamate  (cytosol)

Genes: 2548_gene, 882_gene, 2546_gene, 2549_gene, 2547_gene, 2553_gene, 2551_gene, 2552_gene, 2550_gene, 1032_gene, 517_gene, 881_gene

Subsystem: Histidine metabolism